One subsystem of Hyphomicrobium-nitrativorans (paromita98/RECONSTRUCTION-OF-GENOME-SCALE-METABOLIC-MODEL), a genome-scale metabolic model of Hyphomicrobium nitrativorans: 18 reactions and 4 genes.

1. pyruvate:thiamin diphosphate acetaldehydetransferase (decarboxylating), EC 1.2.4.1
   Pyruvate + H+ + TPP -> CO2 + 2-Hydroxyethyl-ThPP  (cytosol)
   Genes: (NC_022997_1_2274862_2275782 or NC_022997_1_304449_306038) and NC_022997_1_2805689_2803992

2. Ethanol:NAD+ oxidoreductase, EC 1.1.1.1
   NAD + Ethanol <-> H+ + NADH + Acetaldehyde  (cytosol)

3. Glycerol:NAD+ oxidoreductase, EC 1.1.1.1
   NAD + Glycerol <-> H+ + NADH + D-Glyceraldehyde  (cytosol)

4. Retinol:NAD+ oxidoreductase, EC 1.1.1.105
   NAD + Retinol <-> H+ + NADH + Retinal  (cytosol)
   Genes: NC_022997_1_3631641_3630841

5. Propane-1,3-diol:NAD+ 1-oxidoreductase, EC 1.1.1.1
   H+ + NADH + Propanal <-> NAD + Optal  (cytosol)

6. Phenylethylalcohol:NAD+ oxidoreductase, EC 1.1.1.1
   NAD + 2-phenylethanol <-> H+ + NADH + alpha-Tolualdehyde  (cytosol)

7. 4-Hydroxyphenylethanol:NAD+ oxidoreductase, EC 1.1.1.1
   NAD + Tyrosol <-> H+ + NADH + 4-Hydroxyphenylacetaldehyde  (cytosol)

8. rxn03282, EC 1.1.1.1
   NAD + 5beta-Cholestane-3alpha,7alpha,26-triol <-> H+ + NADH + 3alpha,7alpha-Dihydroxy-5beta-cholestan-26-al  (cytosol)

9. 3,4-Dihydroxyphenylethyleneglycol:NAD+ oxidoreductase, EC 1.1.1.1
   NAD + 3,4-Dihydroxyphenylethyleneglycol <-> H+ + NADH + 3,4-Dihydroxymandelaldehyde  (cytosol)

10. 3-Methylbutanol:NAD(P) oxidoreductase, EC 1.1.1.1
   NAD + Isoamyl alcohol <-> H+ + NADH + 3-Methylbutanal  (cytosol)

11. 1-hydroxymethylnaphthalene:NAD+ oxidoreductase, EC 1.1.1.1
   NAD + 1-Naphthalenemethanol <-> H+ + NADH + 1-Naphthaldehyde  (cytosol)

12. (2-naphthyl)methanol:NAD+ oxidoreductase, EC 1.1.1.1
   NAD + (2-Naphthyl)methanol <-> H+ + NADH + 2-Naphthaldehyde  (cytosol)

13. Trichloroethanol:NAD+ oxidoreductase, EC 1.1.1.1
   H+ + NADH + Chloral hydrate -> H2O + NAD + Trichloroethanol  (cytosol)

14. alcophosphamide:NAD+ oxidoreductase, EC 1.1.1.1
   H+ + NADH + Aldophosphamide <-> NAD + Alcophosphamide  (cytosol)

15. 2-phenyl-1,3-propanediol monocarbamate:NAD+ oxidoreductase, EC 1.1.1.1
   NAD + 2-Phenyl-1,3-propanediol monocarbamate <-> H+ + NADH + 3-Carbamoyl-2-phenylpropionaldehyde  (cytosol)

16. 4-hydroxy-5-phenyltetrahydro-1,3-oxazin-2-one:NAD+ oxidoreductase, EC 1.1.1.1
   NAD + 4-Hydroxy-5-phenyltetrahydro-1,3-oxazin-2-one <-> H+ + NADH + 5-Phenyl-1,3-oxazinane-2,4-dione  (cytosol)

17. trans-3-Chloro-2-propene-1-ol:NAD+ oxidoreductase, EC 1.1.1.1
   NAD + trans-3-Chloro-2-propene-1-ol <-> H+ + NADH + 3-Chloroallyl aldehyde  (cytosol)

18. cis-3-Chloro-2-propene-1-ol:NAD+ oxidoreductase, EC 1.1.1.1
   NAD + cis-3-Chloro-2-propene-1-ol <-> H+ + NADH + cis-3-Chloroallyl aldehyde  (cytosol)

Subsystem: pyruvate fermentation to ethanol II